# Metabolic pathways - Arcanobacterium haemolyticum (part 1 of 3)
KEGG pathway ahe01100
Organism: Arcanobacterium haemolyticum (Prokaryotes > Bacteria > Actinomycetota > Arcanobacterium)
The steps and any description are KEGG's general ones. This genome's genes are matched to them by orthology.
Class: Pathway map

[Citrate cycle (TCA cycle, Krebs cycle) (module M00009, complete in this genome)]
1. Acetyl-CoA + Oxaloacetate <=> Citrate. Citrate + CoA <=> Acetyl-CoA + H2O + Oxaloacetate (R00351, EC 2.3.3.1). Catalysed by citrate synthase: Arch_1433.
2. Citrate <=> Isocitrate. Citrate <=> cis-Aconitate + H2O (R01325, EC 4.2.1.3). Catalysed by aconitate hydratase A / 2-methylisocitrate dehydratase: Arch_0796. Then: Isocitrate <=> cis-Aconitate + H2O (R01900, EC 4.2.1.3). Catalysed by aconitate hydratase A / 2-methylisocitrate dehydratase: Arch_0796. Alternatively: Citrate <=> Isocitrate (R01324, EC 4.2.1.3). Catalysed by aconitate hydratase A / 2-methylisocitrate dehydratase: Arch_0796.
3. Isocitrate <=> 2-Oxoglutarate. Isocitrate + NADP+ <=> Oxalosuccinate + NADPH + H+ (R01899, EC 1.1.1.42). Catalysed by isocitrate dehydrogenase: Arch_1451. Then: Oxalosuccinate <=> 2-Oxoglutarate + CO2 (R00268, EC 1.1.1.42). Catalysed by isocitrate dehydrogenase: Arch_1451. Alternatively: Isocitrate + NADP+ <=> 2-Oxoglutarate + CO2 + NADPH + H+ (R00267, EC 1.1.1.42). Catalysed by isocitrate dehydrogenase: Arch_1451.
4. 2-Oxoglutarate + Enzyme N6-(lipoyl)lysine => [Dihydrolipoyllysine-residue succinyltransferase] S-succinyldihydrolipoyllysine. 2-Oxoglutarate + Thiamin diphosphate <=> 3-Carboxy-1-hydroxypropyl-ThPP + CO2 (R00621, EC 1.2.4.2). Catalysed by multifunctional 2-oxoglutarate metabolism enzyme: Arch_0346. Then: 3-Carboxy-1-hydroxypropyl-ThPP + Enzyme N6-(lipoyl)lysine <=> [Dihydrolipoyllysine-residue succinyltransferase] S-succinyldihydrolipoyllysine + Thiamin diphosphate (R03316, EC 1.2.4.2). Catalysed by multifunctional 2-oxoglutarate metabolism enzyme: Arch_0346. Alternatively: 2-Oxoglutarate + Enzyme N6-(lipoyl)lysine <=> [Dihydrolipoyllysine-residue succinyltransferase] S-succinyldihydrolipoyllysine + CO2 (R01700, EC 1.2.4.2). Catalysed by multifunctional 2-oxoglutarate metabolism enzyme: Arch_0346.
5. [Dihydrolipoyllysine-residue succinyltransferase] S-succinyldihydrolipoyllysine => Succinyl-CoA + Enzyme N6-(dihydrolipoyl)lysine. Succinyl-CoA + Enzyme N6-(dihydrolipoyl)lysine <=> CoA + [Dihydrolipoyllysine-residue succinyltransferase] S-succinyldihydrolipoyllysine (R02570, EC 2.3.1.61). Catalysed by multifunctional 2-oxoglutarate metabolism enzyme: Arch_0346.
6. Enzyme N6-(dihydrolipoyl)lysine <=> Enzyme N6-(lipoyl)lysine. Enzyme N6-(dihydrolipoyl)lysine + NAD+ <=> Enzyme N6-(lipoyl)lysine + NADH + H+ (R07618, EC 1.8.1.4). Catalysed by dihydrolipoyl dehydrogenase: Arch_0736.
7. Succinyl-CoA <=> Succinate. ATP + Succinate + CoA <=> ADP + Orthophosphate + Succinyl-CoA (R00405, EC 6.2.1.5). Catalysed by succinyl-CoA synthetase alpha subunit: Arch_1295; succinyl-CoA synthetase beta subunit: Arch_1296.
8. Succinate <=> Fumarate. Quinone + Succinate <=> Hydroquinone + Fumarate (R02164, EC 1.3.5.1). Catalysed by succinate dehydrogenase flavoprotein subunit: Arch_1331; succinate dehydrogenase iron-sulfur subunit: Arch_1330; succinate dehydrogenase cytochrome b subunit: Arch_1332.
9. Fumarate <=> (S)-Malate. (S)-Malate <=> Fumarate + H2O (R01082, EC 4.2.1.2). Catalysed by fumarate hydratase, class II: Arch_1319.
10. (S)-Malate <=> Oxaloacetate. (S)-Malate + NAD+ <=> Oxaloacetate + NADH + H+ (R00342, EC 1.1.1.37). Catalysed by malate dehydrogenase: Arch_1287.

[Glycolysis (Embden-Meyerhof pathway), glucose => pyruvate (module M00001, complete in this genome)]
1. alpha-D-Glucose <=> alpha-D-Glucose 6-phosphate. ATP + alpha-D-Glucose <=> ADP + alpha-D-Glucose 6-phosphate (R01786, EC 2.7.1.2). Catalysed by glucokinase: Arch_0056, Arch_0330. Alternatively: Polyphosphate + alpha-D-Glucose <=> Polyphosphate + alpha-D-Glucose 6-phosphate (R02189, EC 2.7.1.63). Catalysed by polyphosphate glucokinase: Arch_0726, Arch_1345.
2. alpha-D-Glucose 6-phosphate <=> D-Fructose 6-phosphate (R13199, EC 5.3.1.9). Catalysed by glucose-6-phosphate isomerase: Arch_1289.
3. D-Fructose 6-phosphate <=> D-Fructose 1,6-bisphosphate. ATP + D-Fructose 6-phosphate <=> ADP + D-Fructose 1,6-bisphosphate (R00756, EC 2.7.1.11). Catalysed by 6-phosphofructokinase 1: Arch_1291.
4. D-Fructose 1,6-bisphosphate <=> Glycerone phosphate + D-Glyceraldehyde 3-phosphate (R01068, EC 4.1.2.13). Catalysed by fructose-bisphosphate aldolase, class II: Arch_0192.
5. Glycerone phosphate <=> D-Glyceraldehyde 3-phosphate. D-Glyceraldehyde 3-phosphate <=> Glycerone phosphate (R01015, EC 5.3.1.1). Catalysed by triosephosphate isomerase (TIM): Arch_0882.
6. D-Glyceraldehyde 3-phosphate <=> 3-Phospho-D-glyceroyl phosphate. D-Glyceraldehyde 3-phosphate + Orthophosphate + NAD+ <=> 3-Phospho-D-glyceroyl phosphate + NADH + H+ (R01061, EC 1.2.1.12). Catalysed by glyceraldehyde 3-phosphate dehydrogenase (phosphorylating): Arch_0884.
7. 3-Phospho-D-glyceroyl phosphate <=> 3-Phospho-D-glycerate. ATP + 3-Phospho-D-glycerate <=> ADP + 3-Phospho-D-glyceroyl phosphate (R01512, EC 2.7.2.3). Catalysed by phosphoglycerate kinase: Arch_0883.
8. 3-Phospho-D-glycerate <=> 2-Phospho-D-glycerate. 2-Phospho-D-glycerate <=> 3-Phospho-D-glycerate (R01518, EC 5.4.2.11). Catalysed by 2,3-bisphosphoglycerate-dependent phosphoglycerate mutase: Arch_1667.
9. 2-Phospho-D-glycerate <=> Phosphoenolpyruvate. 2-Phospho-D-glycerate <=> Phosphoenolpyruvate + H2O (R00658, EC 4.2.1.11). Catalysed by enolase 1/2/3: Arch_1516.
10. Phosphoenolpyruvate <=> Pyruvate. ATP + Pyruvate <=> ADP + Phosphoenolpyruvate (R00200, EC 2.7.1.40). Catalysed by pyruvate kinase: Arch_0899.

[Deoxyribonucleotide biosynthesis, ADP/GDP/CDP/UDP => dATP/dGTP/dCTP/dUTP (module M00053, complete in this genome)]
1. ADP <=> dADP. dADP + Thioredoxin disulfide + H2O <=> Thioredoxin + ADP (R02017, EC 1.17.4.1). Catalysed by ribonucleoside-diphosphate reductase alpha chain: Arch_0117; ribonucleoside-diphosphate reductase beta chain: Arch_0119.
2. dADP <=> dATP. ATP + dADP <=> ADP + dATP (R01137, EC 2.7.4.6). Catalysed by nucleoside-diphosphate kinase: Arch_0555.
3. New starting compound: GDP <=> dGDP. dGDP + Thioredoxin disulfide + H2O <=> GDP + Thioredoxin (R02019, EC 1.17.4.1). Catalysed by ribonucleoside-diphosphate reductase alpha chain: Arch_0117; ribonucleoside-diphosphate reductase beta chain: Arch_0119.
4. dGDP <=> dGTP. ATP + dGDP <=> ADP + dGTP (R01857, EC 2.7.4.6). Catalysed by nucleoside-diphosphate kinase: Arch_0555.
5. New starting compound: CDP <=> dCDP. dCDP + Thioredoxin disulfide + H2O <=> Thioredoxin + CDP (R02024, EC 1.17.4.1). Catalysed by ribonucleoside-diphosphate reductase alpha chain: Arch_0117; ribonucleoside-diphosphate reductase beta chain: Arch_0119.
6. dCDP <=> dCTP. ATP + dCDP <=> ADP + dCTP (R02326, EC 2.7.4.6). Catalysed by nucleoside-diphosphate kinase: Arch_0555.
7. New starting compound: UDP <=> dUDP. dUDP + Thioredoxin disulfide + H2O <=> Thioredoxin + UDP (R02018, EC 1.17.4.1). Catalysed by ribonucleoside-diphosphate reductase alpha chain: Arch_0117; ribonucleoside-diphosphate reductase beta chain: Arch_0119.
8. dUDP <=> dUTP. ATP + dUDP <=> ADP + dUTP (R02331, EC 2.7.4.6). Catalysed by nucleoside-diphosphate kinase: Arch_0555.

[UDP-MurNAc biosynthesis, Fru-6P => UDP-MurNAc (module M00995, complete in this genome)]
1. D-Fructose 6-phosphate <=> D-Glucosamine 6-phosphate. L-Glutamine + D-Fructose 6-phosphate <=> L-Glutamate + D-Glucosamine 6-phosphate (R00768, EC 2.6.1.16). Catalysed by glutamine---fructose-6-phosphate transaminase (isomerizing): Arch_1339.
2. D-Glucosamine 6-phosphate <=> alpha-D-Glucosamine 1-phosphate. alpha-D-Glucosamine 1-phosphate <=> D-Glucosamine 6-phosphate (R02060, EC 5.4.2.10). Catalysed by phosphoglucosamine mutase: Arch_1341.
3. alpha-D-Glucosamine 1-phosphate <=> N-Acetyl-alpha-D-glucosamine 1-phosphate. Acetyl-CoA + alpha-D-Glucosamine 1-phosphate <=> CoA + N-Acetyl-alpha-D-glucosamine 1-phosphate (R05332, EC 2.3.1.157). Catalysed by bifunctional UDP-N-acetylglucosamine pyrophosphorylase / glucosamine-1-phosphate N-acetyltransferase: Arch_1521.
4. N-Acetyl-alpha-D-glucosamine 1-phosphate <=> UDP-N-acetyl-alpha-D-glucosamine. UTP + N-Acetyl-alpha-D-glucosamine 1-phosphate <=> Diphosphate + UDP-N-acetyl-alpha-D-glucosamine (R00416, EC 2.7.7.23). Catalysed by bifunctional UDP-N-acetylglucosamine pyrophosphorylase / glucosamine-1-phosphate N-acetyltransferase: Arch_1521.
5. UDP-N-acetyl-alpha-D-glucosamine <=> UDP-N-acetyl-3-(1-carboxyvinyl)-D-glucosamine. Phosphoenolpyruvate + UDP-N-acetyl-alpha-D-glucosamine <=> UDP-N-acetyl-3-(1-carboxyvinyl)-D-glucosamine + Orthophosphate (R00660, EC 2.5.1.7). Catalysed by UDP-N-acetylglucosamine 1-carboxyvinyltransferase: Arch_1094.
6. UDP-N-acetyl-3-(1-carboxyvinyl)-D-glucosamine <=> UDP-N-acetylmuramate. UDP-N-acetylmuramate + NAD+ <=> UDP-N-acetyl-3-(1-carboxyvinyl)-D-glucosamine + NADH + H+ (R03191, EC 1.3.1.98). Catalysed by UDP-N-acetylmuramate dehydrogenase: Arch_1411. Alternatively: UDP-N-acetylmuramate + NADP+ <=> UDP-N-acetyl-3-(1-carboxyvinyl)-D-glucosamine + NADPH + H+ (R03192, EC 1.3.1.98). Catalysed by UDP-N-acetylmuramate dehydrogenase: Arch_1411.

[Guanine ribonucleotide biosynthesis, IMP => GDP,GTP (module M00050, complete in this genome)]
1. IMP <=> Xanthosine 5'-phosphate. IMP + NAD+ + H2O <=> Xanthosine 5'-phosphate + NADH + H+ (R01130, EC 1.1.1.205). Catalysed by IMP dehydrogenase: Arch_1320, Arch_1325.
2. Xanthosine 5'-phosphate <=> GMP. ATP + Xanthosine 5'-phosphate + Ammonia <=> AMP + Diphosphate + GMP (R01230, EC 6.3.5.2). Catalysed by GMP synthase (glutamine-hydrolysing): Arch_1307. Alternatively: ATP + Xanthosine 5'-phosphate + L-Glutamine + H2O <=> AMP + Diphosphate + GMP + L-Glutamate (R01231, EC 6.3.5.2). Catalysed by GMP synthase (glutamine-hydrolysing): Arch_1307.
3. GMP <=> GDP. ATP + GMP <=> ADP + GDP (R00332, EC 2.7.4.8). Catalysed by guanylate kinase: Arch_0853.
4. GDP <=> GTP. ATP + GDP <=> ADP + GTP (R00330, EC 2.7.4.6). Catalysed by nucleoside-diphosphate kinase: Arch_0555.

[Glucuronate degradation, glucuronate => pyruvate + glyceraldehyde-3P (module M00061, complete in this genome)]
1. D-Glucuronate <=> D-Fructuronate (R01482, EC 5.3.1.12). Catalysed by glucuronate isomerase: Arch_0436.
2. D-Fructuronate <=> D-Mannonate. D-Mannonate + NAD+ <=> D-Fructuronate + NADH + H+ (R02454, EC 1.1.1.57). Catalysed by fructuronate reductase: Arch_0440.
3. D-Mannonate <=> 2-Dehydro-3-deoxy-D-gluconate. D-Mannonate <=> 2-Dehydro-3-deoxy-D-gluconate + H2O (R05606, EC 4.2.1.8). Catalysed by mannonate dehydratase: Arch_0439.
4. 2-Dehydro-3-deoxy-D-gluconate <=> 2-Dehydro-3-deoxy-6-phospho-D-gluconate. ATP + 2-Dehydro-3-deoxy-D-gluconate <=> ADP + 2-Dehydro-3-deoxy-6-phospho-D-gluconate (R01541, EC 2.7.1.45). Catalysed by 2-dehydro-3-deoxygluconokinase: Arch_0437.
5. 2-Dehydro-3-deoxy-6-phospho-D-gluconate <=> Pyruvate + D-Glyceraldehyde 3-phosphate. 2-Dehydro-3-deoxy-6-phospho-D-gluconate <=> D-Glyceraldehyde 3-phosphate + Pyruvate (R05605, EC 4.1.2.14). Catalysed by 2-dehydro-3-deoxyphosphogluconate aldolase / (4S)-4-hydroxy-2-oxoglutarate aldolase: Arch_0438.

[Pentose phosphate pathway, non-oxidative phase, fructose-6P => ribose-5P (module M00007, complete in this genome)]
1. D-Fructose 6-phosphate + D-Glyceraldehyde 3-phosphate <=> D-Erythrose 4-phosphate + D-Xylulose 5-phosphate (R01067, EC 2.2.1.1). Catalysed by transketolase: Arch_0880.
2. D-Erythrose 4-phosphate + D-Fructose 6-phosphate <=> Sedoheptulose 7-phosphate + D-Glyceraldehyde 3-phosphate. Sedoheptulose 7-phosphate + D-Glyceraldehyde 3-phosphate <=> D-Erythrose 4-phosphate + D-Fructose 6-phosphate (R08575, EC 2.2.1.2). Catalysed by transaldolase: Arch_0043.
3. Sedoheptulose 7-phosphate + D-Glyceraldehyde 3-phosphate <=> D-Ribose 5-phosphate + D-Xylulose 5-phosphate (R01641, EC 2.2.1.1). Catalysed by transketolase: Arch_0880.
4. D-Xylulose 5-phosphate <=> D-Ribulose 5-phosphate. D-Ribulose 5-phosphate <=> D-Xylulose 5-phosphate (R01529, EC 5.1.3.1). Catalysed by ribulose-phosphate 3-epimerase: Arch_0860.
5. D-Ribulose 5-phosphate <=> D-Ribose 5-phosphate. D-Ribose 5-phosphate <=> D-Ribulose 5-phosphate (R01056, EC 5.3.1.6). Catalysed by ribose 5-phosphate isomerase B: Arch_0475, Arch_1476.

[Coenzyme A biosynthesis, pantothenate => CoA (module M00120, complete in this genome)]
1. Pantothenate <=> D-4'-Phosphopantothenate. ATP + Pantothenate <=> ADP + D-4'-Phosphopantothenate (R03018, EC 2.7.1.33). Catalysed by type I pantothenate kinase: Arch_1340.
2. D-4'-Phosphopantothenate <=> (R)-4'-Phosphopantothenoyl-L-cysteine. CTP + D-4'-Phosphopantothenate + L-Cysteine <=> CMP + Diphosphate + (R)-4'-Phosphopantothenoyl-L-cysteine (R04231, EC 6.3.2.5). Catalysed by phosphopantothenoylcysteine decarboxylase / phosphopantothenate---cysteine ligase: Arch_0855.
3. (R)-4'-Phosphopantothenoyl-L-cysteine <=> Pantetheine 4'-phosphate. (R)-4'-Phosphopantothenoyl-L-cysteine <=> Pantetheine 4'-phosphate + CO2 (R03269, EC 4.1.1.36). Catalysed by phosphopantothenoylcysteine decarboxylase / phosphopantothenate---cysteine ligase: Arch_0855.
4. Pantetheine 4'-phosphate <=> Dephospho-CoA. ATP + Pantetheine 4'-phosphate <=> Diphosphate + Dephospho-CoA (R03035, EC 2.7.7.3). Catalysed by pantetheine-phosphate adenylyltransferase: Arch_1083.
5. Dephospho-CoA <=> CoA. ATP + Dephospho-CoA <=> ADP + CoA (R00130, EC 2.7.1.24). Catalysed by dephospho-CoA kinase: Arch_0893.

[Adenine ribonucleotide biosynthesis, IMP => ADP,ATP (module M00049, complete in this genome)]
1. IMP <=> N6-(1,2-Dicarboxyethyl)-AMP. GTP + IMP + L-Aspartate <=> GDP + Orthophosphate + N6-(1,2-Dicarboxyethyl)-AMP (R01135, EC 6.3.4.4). Catalysed by adenylosuccinate synthase: Arch_1178.
2. N6-(1,2-Dicarboxyethyl)-AMP <=> AMP. N6-(1,2-Dicarboxyethyl)-AMP <=> Fumarate + AMP (R01083, EC 4.3.2.2). Catalysed by adenylosuccinate lyase: Arch_1177.
3. AMP <=> ADP. ATP + AMP <=> 2 ADP (R00127, EC 2.7.4.3). Catalysed by adenylate kinase: Arch_1367.
4. ADP <=> ATP. ATP + NDP <=> ADP + Nucleoside triphosphate (R00331, EC 2.7.4.6). Catalysed by nucleoside-diphosphate kinase: Arch_0555.

[Galactose degradation, Leloir pathway, galactose => alpha-D-glucose-1P (module M00632, complete in this genome)]
1. D-Galactose <=> alpha-D-Galactose (R10619, EC 5.1.3.3). Catalysed by aldose 1-epimerase: Arch_0999.
2. alpha-D-Galactose <=> alpha-D-Galactose 1-phosphate. ATP + alpha-D-Galactose <=> ADP + alpha-D-Galactose 1-phosphate (R01092, EC 2.7.1.6). Catalysed by galactokinase: Arch_1164.
3. alpha-D-Galactose 1-phosphate + UDP-glucose <=> UDP-alpha-D-galactose + D-Glucose 1-phosphate. UDP-glucose + alpha-D-Galactose 1-phosphate <=> D-Glucose 1-phosphate + UDP-alpha-D-galactose (R00955, EC 2.7.7.12). Catalysed by UDPglucose--hexose-1-phosphate uridylyltransferase: Arch_1168.
4. UDP-alpha-D-galactose <=> UDP-glucose. UDP-glucose <=> UDP-alpha-D-galactose (R00291, EC 5.1.3.2). Catalysed by UDP-glucose 4-epimerase: Arch_1167.

[dTDP-L-Rha biosynthesis, Glc-1P => dTDP-L-Rha (module M00793, complete in this genome)]
1. D-Glucose 1-phosphate <=> dTDP-glucose. dTTP + D-Glucose 1-phosphate <=> Diphosphate + dTDP-glucose (R02328, EC 2.7.7.24). Catalysed by glucose-1-phosphate thymidylyltransferase: Arch_0093.
2. dTDP-glucose <=> dTDP-4-oxo-6-deoxy-D-glucose. dTDP-glucose <=> dTDP-4-oxo-6-deoxy-D-glucose + H2O (R06513, EC 4.2.1.46). Catalysed by dTDP-glucose 4,6-dehydratase: Arch_0067.
3. dTDP-4-oxo-6-deoxy-D-glucose <=> dTDP-4-dehydro-beta-L-rhamnose (R06514, EC 5.1.3.13). Catalysed by dTDP-4-dehydrorhamnose 3,5-epimerase: Arch_0089.
4. dTDP-4-dehydro-beta-L-rhamnose <=> dTDP-L-rhamnose. dTDP-L-rhamnose + NADP+ <=> dTDP-4-dehydro-beta-L-rhamnose + NADPH + H+ (R02777, EC 1.1.1.133). Catalysed by dTDP-4-dehydrorhamnose reductase: Arch_0086.

[Lipoic acid biosynthesis, plants and bacteria, octanoyl-ACP => dihydrolipoyl-E2/H (module M00881, complete in this genome)]
1. Octanoyl-[acp] <=> [Lipoyl-carrier protein E2]-N6-octanoyl-L-lysine. Octanoyl-[acp] + Lipoyl-carrier protein E2 <=> [Lipoyl-carrier protein E2]-N6-octanoyl-L-lysine + Acyl-carrier protein (R12427, EC 2.3.1.181). Catalysed by lipoyl(octanoyl) transferase: Arch_1445.
2. [Lipoyl-carrier protein E2]-N6-octanoyl-L-lysine <=> Enzyme N6-(dihydrolipoyl)lysine. [Lipoyl-carrier protein E2]-N6-octanoyl-L-lysine + [Fe-S] cluster scaffold protein carrying a [4Fe-4S]2+ cluster + 2 S-Adenosyl-L-methionine + 2 Reduced [2Fe-2S] ferredoxin + 8 H+ <=> Enzyme N6-(dihydrolipoyl)lysine + [Fe-S] cluster scaffold protein + 2 Hydrogen sulfide + 4 Fe2+ + 2 L-Methionine + 2 5'-Deoxyadenosine + 2 Oxidized [2Fe-2S] ferredoxin (R12423, EC 2.8.1.8). Catalysed by lipoyl synthase: Arch_1446.
3. From the substrate of step 1: Octanoyl-[acp] <=> [Glycine cleavage system H]-N6-octanoyl-L-lysine. Octanoyl-[acp] + Glycine cleavage system H <=> [Glycine cleavage system H]-N6-octanoyl-L-lysine + Acyl-carrier protein (R12428, EC 2.3.1.181). Catalysed by lipoyl(octanoyl) transferase: Arch_1445.
4. [Glycine cleavage system H]-N6-octanoyl-L-lysine <=> Dihydrolipoylprotein. [Glycine cleavage system H]-N6-octanoyl-L-lysine + [Fe-S] cluster scaffold protein carrying a [4Fe-4S]2+ cluster + 2 S-Adenosyl-L-methionine + 2 Reduced [2Fe-2S] ferredoxin + 8 H+ <=> Dihydrolipoylprotein + [Fe-S] cluster scaffold protein + 2 Hydrogen sulfide + 4 Fe2+ + 2 L-Methionine + 2 5'-Deoxyadenosine + 2 Oxidized [2Fe-2S] ferredoxin (R12424, EC 2.8.1.8). Catalysed by lipoyl synthase: Arch_1446.

[Thiamine salvage pathway, HMP/HET => TMP (module M00899, complete in this genome)]
1. 5-(2-Hydroxyethyl)-4-methylthiazole <=> 4-Methyl-5-(2-phosphooxyethyl)thiazole. ATP + 5-(2-Hydroxyethyl)-4-methylthiazole <=> ADP + 4-Methyl-5-(2-phosphooxyethyl)thiazole (R04448, EC 2.7.1.50). Catalysed by hydroxyethylthiazole kinase: Arch_1280.
2. New starting compound: 4-Amino-5-hydroxymethyl-2-methylpyrimidine <=> 4-Amino-2-methyl-5-(phosphooxymethyl)pyrimidine. ATP + 4-Amino-5-hydroxymethyl-2-methylpyrimidine <=> ADP + 4-Amino-2-methyl-5-(phosphooxymethyl)pyrimidine (R03471, EC 2.7.1.49). Catalysed by hydroxymethylpyrimidine/phosphomethylpyrimidine kinase: Arch_1278.
3. 4-Amino-2-methyl-5-(phosphooxymethyl)pyrimidine <=> 4-Amino-5-hydroxymethyl-2-methylpyrimidine diphosphate. ATP + 4-Amino-2-methyl-5-(phosphooxymethyl)pyrimidine <=> ADP + 4-Amino-5-hydroxymethyl-2-methylpyrimidine diphosphate (R04509, EC 2.7.4.7). Catalysed by hydroxymethylpyrimidine/phosphomethylpyrimidine kinase: Arch_1278.
4. 4-Amino-5-hydroxymethyl-2-methylpyrimidine diphosphate + 4-Methyl-5-(2-phosphooxyethyl)thiazole <=> Thiamin monophosphate. 4-Amino-5-hydroxymethyl-2-methylpyrimidine diphosphate + 4-Methyl-5-(2-phosphooxyethyl)thiazole <=> Diphosphate + Thiamin monophosphate (R03223, EC 2.5.1.3). Catalysed by thiamine-phosphate pyrophosphorylase: Arch_1279.

[GDP-Man biosynthesis, Fru-6P => GDP-Man (module M01000, complete in this genome)]
1. D-Fructose 6-phosphate <=> D-Mannose 6-phosphate. D-Mannose 6-phosphate <=> D-Fructose 6-phosphate (R00772, EC 5.3.1.8). Catalysed by mannose-6-phosphate isomerase: Arch_1620.
2. D-Mannose 6-phosphate <=> D-Mannose 1-phosphate (R01818, EC 5.4.2.8). Catalysed by phosphomannomutase: Arch_1263.
3. D-Mannose 1-phosphate <=> GDP-mannose. GTP + D-Mannose 1-phosphate <=> Diphosphate + GDP-mannose (R00885, EC 2.7.7.13). Catalysed by mannose-1-phosphate guanylyltransferase: Arch_1272.

[Cysteine biosynthesis, serine => cysteine (module M00021, complete in this genome)]
1. L-Serine <=> O-Acetyl-L-serine. L-Serine + Acetyl-CoA <=> O-Acetyl-L-serine + CoA (R00586, EC 2.3.1.30). Catalysed by serine O-acetyltransferase: Arch_0476.
2. O-Acetyl-L-serine + Hydrogen sulfide <=> L-Cysteine. O-Acetyl-L-serine + Hydrogen sulfide <=> L-Cysteine + Acetate (R00897, EC 2.5.1.47). Catalysed by cysteine synthase: Arch_0477.

[Phosphate acetyltransferase-acetate kinase pathway, acetyl-CoA => acetate (module M00579, complete in this genome)]
1. Acetyl-CoA <=> Acetyl phosphate. Acetyl-CoA + Orthophosphate <=> CoA + Acetyl phosphate (R00230, EC 2.3.1.8). Catalysed by phosphate acetyltransferase: Arch_1315.
2. Acetyl phosphate <=> Acetate. ATP + Acetate <=> ADP + Acetyl phosphate (R00315, EC 2.7.2.1). Catalysed by acetate kinase: Arch_1316.

[Tetrahydrofolate biosynthesis, GTP => THF (module M00126, partly present)]
1. GTP <=> Formamidopyrimidine nucleoside triphosphate. GTP + H2O <=> Formamidopyrimidine nucleoside triphosphate (R00428, EC 3.5.4.16). Catalysed by GTP cyclohydrolase IA: Arch_0252.
2. Formamidopyrimidine nucleoside triphosphate <=> 2,5-Diaminopyrimidine nucleoside triphosphate. Formamidopyrimidine nucleoside triphosphate + H2O <=> 2,5-Diaminopyrimidine nucleoside triphosphate + Formate (R05046, EC 3.5.4.16). Catalysed by GTP cyclohydrolase IA: Arch_0252.
3. 2,5-Diaminopyrimidine nucleoside triphosphate <=> 2,5-Diamino-6-(5'-triphosphoryl-3',4'-trihydroxy-2'-oxopentyl)-amino-4-oxopyrimidine (R05048, EC 3.5.4.16). Catalysed by GTP cyclohydrolase IA: Arch_0252.
4. 2,5-Diamino-6-(5'-triphosphoryl-3',4'-trihydroxy-2'-oxopentyl)-amino-4-oxopyrimidine <=> 7,8-Dihydroneopterin 3'-triphosphate. 7,8-Dihydroneopterin 3'-triphosphate + H2O <=> 2,5-Diamino-6-(5'-triphosphoryl-3',4'-trihydroxy-2'-oxopentyl)-amino-4-oxopyrimidine (R04639, EC 3.5.4.16). Catalysed by GTP cyclohydrolase IA: Arch_0252.
5. 7,8-Dihydroneopterin 3'-triphosphate <=> Dihydroneopterin phosphate. Reaction R04638. No gene is listed for this step.
6. Dihydroneopterin phosphate <=> 7,8-Dihydroneopterin. Reaction R04621. No gene is listed for this step.
7. 7,8-Dihydroneopterin <=> 6-(Hydroxymethyl)-7,8-dihydropterin. 7,8-Dihydroneopterin <=> Glycolaldehyde + 6-(Hydroxymethyl)-7,8-dihydropterin (R03504, EC 4.1.2.25). Catalysed by dihydroneopterin aldolase / 2-amino-4-hydroxy-6-hydroxymethyldihydropteridine diphosphokinase: Arch_0254.
8. 6-(Hydroxymethyl)-7,8-dihydropterin <=> 6-Hydroxymethyl-7,8-dihydropterin diphosphate. ATP + 6-(Hydroxymethyl)-7,8-dihydropterin <=> AMP + 6-Hydroxymethyl-7,8-dihydropterin diphosphate (R03503, EC 2.7.6.3). Catalysed by dihydroneopterin aldolase / 2-amino-4-hydroxy-6-hydroxymethyldihydropteridine diphosphokinase: Arch_0254.
9. From the product of step 7: 6-(Hydroxymethyl)-7,8-dihydropterin <=> Dihydropteroate. 6-(Hydroxymethyl)-7,8-dihydropterin + 4-Aminobenzoate <=> Dihydropteroate + H2O (R03066, EC 2.5.1.15). Catalysed by dihydropteroate synthase: Arch_0253.
10. From the product of step 8: 6-Hydroxymethyl-7,8-dihydropterin diphosphate <=> Dihydropteroate. 6-Hydroxymethyl-7,8-dihydropterin diphosphate + 4-Aminobenzoate <=> Diphosphate + Dihydropteroate (R03067, EC 2.5.1.15). Catalysed by dihydropteroate synthase: Arch_0253.
11. Dihydropteroate <=> Dihydrofolate. ATP + Dihydropteroate + L-Glutamate <=> ADP + Orthophosphate + Dihydrofolate (R02237, EC 6.3.2.12, 6.3.2.17). Catalysed by dihydrofolate synthase / folylpolyglutamate synthase: Arch_0554.
12. Dihydrofolate <=> Tetrahydrofolate. Tetrahydrofolate + NAD+ <=> Dihydrofolate + NADH + H+ (R00936, EC 1.5.1.3). Catalysed by dihydrofolate reductase: Arch_0408. Alternatively: Tetrahydrofolate + NADP+ <=> Dihydrofolate + NADPH + H+ (R00939, EC 1.5.1.3). Catalysed by dihydrofolate reductase: Arch_0408.

[Gluconeogenesis, oxaloacetate => fructose-6P (module M00003, partly present)]
1. Oxaloacetate <=> Phosphoenolpyruvate. GTP + Oxaloacetate <=> GDP + Phosphoenolpyruvate + CO2 (R00431, EC 4.1.1.32). Catalysed by phosphoenolpyruvate carboxykinase (GTP): Arch_0200. Alternatively: ITP + Oxaloacetate <=> IDP + Phosphoenolpyruvate + CO2 (R00726, EC 4.1.1.32). Catalysed by phosphoenolpyruvate carboxykinase (GTP): Arch_0200.
2. Phosphoenolpyruvate <=> 2-Phospho-D-glycerate. Reaction R00658 (Arch_1516), as in step 9 of module M00001.
3. 2-Phospho-D-glycerate <=> 3-Phospho-D-glycerate. Reaction R01518 (Arch_1667), as in step 8 of module M00001.
4. 3-Phospho-D-glycerate <=> 3-Phospho-D-glyceroyl phosphate. Reaction R01512 (Arch_0883), as in step 7 of module M00001.
5. 3-Phospho-D-glyceroyl phosphate <=> D-Glyceraldehyde 3-phosphate. Reaction R01061 (Arch_0884), as in step 6 of module M00001.
6. D-Glyceraldehyde 3-phosphate <=> Glycerone phosphate. Reaction R01015 (Arch_0882), as in step 5 of module M00001.
7. Glycerone phosphate + D-Glyceraldehyde 3-phosphate <=> D-Fructose 1,6-bisphosphate. Reaction R01068 (Arch_0192), as in step 4 of module M00001.
8. D-Fructose 1,6-bisphosphate <=> D-Fructose 6-phosphate. Reaction R00762. No gene is listed for this step.

[C5 isoprenoid biosynthesis, non-mevalonate pathway (module M00096, partly present)]
1. D-Glyceraldehyde 3-phosphate + Pyruvate <=> 1-Deoxy-D-xylulose 5-phosphate. Pyruvate + D-Glyceraldehyde 3-phosphate <=> 1-Deoxy-D-xylulose 5-phosphate + CO2 (R05636, EC 2.2.1.7). Catalysed by 1-deoxy-D-xylulose-5-phosphate synthase: Arch_0797.
2. 1-Deoxy-D-xylulose 5-phosphate <=> 2-C-Methyl-D-erythritol 4-phosphate. 2-C-Methyl-D-erythritol 4-phosphate + NADP+ <=> 1-Deoxy-D-xylulose 5-phosphate + NADPH + H+ (R05688, EC 1.1.1.267). Catalysed by 1-deoxy-D-xylulose-5-phosphate reductoisomerase: Arch_0605.
3. 2-C-Methyl-D-erythritol 4-phosphate <=> 4-(Cytidine 5'-diphospho)-2-C-methyl-D-erythritol. 2-C-Methyl-D-erythritol 4-phosphate + CTP <=> 4-(Cytidine 5'-diphospho)-2-C-methyl-D-erythritol + Diphosphate (R05633, EC 2.7.7.60). Catalysed by 2-C-methyl-D-erythritol 4-phosphate cytidylyltransferase: Arch_1662.
4. 4-(Cytidine 5'-diphospho)-2-C-methyl-D-erythritol <=> 2-Phospho-4-(cytidine 5'-diphospho)-2-C-methyl-D-erythritol. 4-(Cytidine 5'-diphospho)-2-C-methyl-D-erythritol + ATP <=> 2-Phospho-4-(cytidine 5'-diphospho)-2-C-methyl-D-erythritol + ADP (R05634, EC 2.7.1.148). Catalysed by 4-diphosphocytidyl-2-C-methyl-D-erythritol kinase: Arch_1587.
5. 2-Phospho-4-(cytidine 5'-diphospho)-2-C-methyl-D-erythritol <=> 2-C-Methyl-D-erythritol 2,4-cyclodiphosphate. 2-Phospho-4-(cytidine 5'-diphospho)-2-C-methyl-D-erythritol <=> 2-C-Methyl-D-erythritol 2,4-cyclodiphosphate + CMP (R05637, EC 4.6.1.12). Catalysed by 2-C-methyl-D-erythritol 2,4-cyclodiphosphate synthase: Arch_1661.
6. 2-C-Methyl-D-erythritol 2,4-cyclodiphosphate <=> 1-Hydroxy-2-methyl-2-butenyl 4-diphosphate. 2-C-Methyl-D-erythritol 2,4-cyclodiphosphate + 2 Reduced ferredoxin <=> 1-Hydroxy-2-methyl-2-butenyl 4-diphosphate + H2O + 2 Oxidized ferredoxin (R08689, EC 1.17.7.1). Catalysed by (E)-4-hydroxy-3-methylbut-2-enyl-diphosphate synthase: Arch_0607. Alternatively: 1-Hydroxy-2-methyl-2-butenyl 4-diphosphate + H2O + Oxidized flavodoxin <=> 2-C-Methyl-D-erythritol 2,4-cyclodiphosphate + Reduced flavodoxin (R10859, EC 1.17.7.3). Catalysed by (E)-4-hydroxy-3-methylbut-2-enyl-diphosphate synthase: Arch_0607.
7. 1-Hydroxy-2-methyl-2-butenyl 4-diphosphate <=> Isopentenyl diphosphate. 1-Hydroxy-2-methyl-2-butenyl 4-diphosphate + 2 Reduced ferredoxin + 2 H+ <=> Isopentenyl diphosphate + 2 Oxidized ferredoxin + H2O (R05884, EC 1.17.7.4). Catalysed by 4-hydroxy-3-methylbut-2-en-1-yl diphosphate reductase: Arch_1499.
8. Isopentenyl diphosphate <=> Dimethylallyl diphosphate. Reaction R01123. No gene is listed for this step.

[Menaquinone biosynthesis, chorismate (+ polyprenyl-PP) => menaquinol (module M00116, partly present)]
1. Chorismate <=> Isochorismate (R01717, EC 5.4.4.2). Catalysed by menaquinone-specific isochorismate synthase: Arch_0290.
2. Isochorismate <=> 2-Succinyl-5-enolpyruvyl-6-hydroxy-3-cyclohexene-1-carboxylate. Isochorismate + 2-Oxoglutarate <=> 2-Succinyl-5-enolpyruvyl-6-hydroxy-3-cyclohexene-1-carboxylate + CO2 (R08165, EC 2.2.1.9). Catalysed by 2-succinyl-5-enolpyruvyl-6-hydroxy-3-cyclohexene-1-carboxylate synthase: Arch_0288.
3. 2-Succinyl-5-enolpyruvyl-6-hydroxy-3-cyclohexene-1-carboxylate <=> (1R,6R)-6-Hydroxy-2-succinylcyclohexa-2,4-diene-1-carboxylate. Reaction R08166. No gene is listed for this step.
4. (1R,6R)-6-Hydroxy-2-succinylcyclohexa-2,4-diene-1-carboxylate <=> 2-Succinylbenzoate. 2-Succinylbenzoate + H2O <=> (1R,6R)-6-Hydroxy-2-succinylcyclohexa-2,4-diene-1-carboxylate (R04031, EC 4.2.1.113). Catalysed by o-succinylbenzoate synthase: Arch_0287.
5. 2-Succinylbenzoate <=> 2-Succinylbenzoyl-CoA. ATP + 2-Succinylbenzoate + CoA <=> AMP + Diphosphate + 2-Succinylbenzoyl-CoA (R04030, EC 6.2.1.26). Catalysed by o-succinylbenzoate---CoA ligase: Arch_0284.
6. 2-Succinylbenzoyl-CoA <=> 1,4-Dihydroxy-2-naphthoyl-CoA. 2-Succinylbenzoyl-CoA <=> 1,4-Dihydroxy-2-naphthoyl-CoA + H2O (R07263, EC 4.1.3.36). Catalysed by naphthoate synthase: Arch_0285.
7. 1,4-Dihydroxy-2-naphthoyl-CoA <=> 1,4-Dihydroxy-2-naphthoate. Reaction R07262. No gene is listed for this step.
8. 1,4-Dihydroxy-2-naphthoate + all-trans-Polyprenyl diphosphate <=> Demethylmenaquinol. all-trans-Polyprenyl diphosphate + 1,4-Dihydroxy-2-naphthoate <=> Demethylmenaquinol + Diphosphate + CO2 (R10757, EC 2.5.1.74). Catalysed by 1,4-dihydroxy-2-naphthoate polyprenyltransferase: Arch_0283.
9. Demethylmenaquinol <=> Menaquinol. Demethylmenaquinol + S-Adenosyl-L-methionine <=> Menaquinol + S-Adenosyl-L-homocysteine (R09736, EC 2.1.1.163). Catalysed by demethylmenaquinone methyltransferase / 2-methoxy-6-polyprenyl-1,4-benzoquinol methylase: Arch_0291.

[Shikimate pathway, phosphoenolpyruvate + erythrose-4P => chorismate (module M00022, partly present)]
1. Phosphoenolpyruvate + D-Erythrose 4-phosphate <=> 2-Dehydro-3-deoxy-D-arabino-heptonate 7-phosphate. Phosphoenolpyruvate + D-Erythrose 4-phosphate + H2O <=> 2-Dehydro-3-deoxy-D-arabino-heptonate 7-phosphate + Orthophosphate (R01826, EC 2.5.1.54). Catalysed by 3-deoxy-7-phosphoheptulonate synthase: Arch_0753.
2. 2-Dehydro-3-deoxy-D-arabino-heptonate 7-phosphate <=> 3-Dehydroquinate. 2-Dehydro-3-deoxy-D-arabino-heptonate 7-phosphate <=> 3-Dehydroquinate + Orthophosphate (R03083, EC 4.2.3.4). Catalysed by shikimate kinase / 3-dehydroquinate synthase: Arch_0848.
3. 3-Dehydroquinate <=> 3-Dehydroshikimate. 3-Dehydroquinate <=> 3-Dehydroshikimate + H2O (R03084, EC 4.2.1.10). Catalysed by 3-dehydroquinate dehydratase I: Arch_0140.
4. 3-Dehydroshikimate <=> Shikimate. Reaction R02413. No gene is listed for this step.
5. Shikimate <=> Shikimate 3-phosphate. ATP + Shikimate <=> ADP + Shikimate 3-phosphate (R02412, EC 2.7.1.71). Catalysed by shikimate kinase / 3-dehydroquinate synthase: Arch_0848.
6. Shikimate 3-phosphate <=> 5-O-(1-Carboxyvinyl)-3-phosphoshikimate. Phosphoenolpyruvate + Shikimate 3-phosphate <=> Orthophosphate + 5-O-(1-Carboxyvinyl)-3-phosphoshikimate (R03460, EC 2.5.1.19). Catalysed by 3-phosphoshikimate 1-carboxyvinyltransferase: Arch_0327.
7. 5-O-(1-Carboxyvinyl)-3-phosphoshikimate <=> Chorismate. 5-O-(1-Carboxyvinyl)-3-phosphoshikimate <=> Chorismate + Orthophosphate (R01714, EC 4.2.3.5). Catalysed by chorismate synthase: Arch_0847.

[De novo pyrimidine biosynthesis, glutamine (+ PRPP) => UMP (module M00051, partly present)]
1. L-Glutamine <=> Carbamoyl phosphate. 2 ATP + L-Glutamine + HCO3- + H2O <=> 2 ADP + Orthophosphate + L-Glutamate + Carbamoyl phosphate (R00575, EC 6.3.5.5). Catalysed by carbamoyl-phosphate synthase large subunit: Arch_1024.
2. Carbamoyl phosphate <=> N-Carbamoyl-L-aspartate. Carbamoyl phosphate + L-Aspartate <=> Orthophosphate + N-Carbamoyl-L-aspartate (R01397, EC 2.1.3.2). Catalysed by aspartate carbamoyltransferase catalytic subunit: Arch_1019.
3. N-Carbamoyl-L-aspartate <=> (S)-Dihydroorotate. (S)-Dihydroorotate + H2O <=> N-Carbamoyl-L-aspartate (R01993, EC 3.5.2.3). Catalysed by dihydroorotase: Arch_1025.
4. (S)-Dihydroorotate <=> Orotate. (S)-Dihydroorotate + NAD+ <=> Orotate + H+ + NADH (R01869, EC 1.3.1.14). Catalysed by dihydroorotate dehydrogenase electron transfer subunit: Arch_1023; dihydroorotate dehydrogenase (NAD+) catalytic subunit: Arch_1022.
5. Orotate + 5-Phospho-alpha-D-ribose 1-diphosphate <=> Orotidine 5'-phosphate. Orotidine 5'-phosphate + Diphosphate <=> Orotate + 5-Phospho-alpha-D-ribose 1-diphosphate (R01870, EC 2.4.2.10). Catalysed by orotate phosphoribosyltransferase: Arch_1020.
6. Orotidine 5'-phosphate <=> UMP. Orotidine 5'-phosphate <=> UMP + CO2 (R00965, EC 4.1.1.23). Catalysed by orotidine-5'-phosphate decarboxylase: Arch_1021.

[Trehalose biosynthesis, D-glucose-1P => trehalose (module M00565, partly present)]
1. D-Glucose 1-phosphate <=> ADP-glucose. ATP + D-Glucose 1-phosphate <=> Diphosphate + ADP-glucose (R00948, EC 2.7.7.27). Catalysed by glucose-1-phosphate adenylyltransferase: Arch_0928.
2. ADP-glucose <=> Amylose. Reaction R02421. No gene is listed for this step.
3. Amylose <=> Starch (R02110, EC 2.4.1.18). Catalysed by 1,4-alpha-glucan branching enzyme: Arch_0383.
4. Starch <=> Maltodextrin. Starch + n H2O <=> (n+1) Maltodextrin (R11261, EC 3.2.1.68). Catalysed by isoamylase: Arch_0391, Arch_0802.
5. Maltodextrin <=> 1-alpha-D-[(1->4)-alpha-D-Glucosyl](n-1)-alpha-D-glucopyranoside (R01824, EC 5.4.99.15). Catalysed by (1->4)-alpha-D-glucan 1-alpha-D-glucosylmutase: Arch_0801.
6. 1-alpha-D-[(1->4)-alpha-D-Glucosyl](n-1)-alpha-D-glucopyranoside <=> alpha,alpha-Trehalose. 1-alpha-D-[(1->4)-alpha-D-Glucosyl](n-1)-alpha-D-glucopyranoside + H2O <=> alpha,alpha-Trehalose + Maltodextrin (R11256, EC 3.2.1.141). Catalysed by maltooligosyltrehalose trehalohydrolase: Arch_0800.

[Pyrimidine deoxyribonucleotide biosynthesis, UDP => dTTP (module M00938, partly present)]
1. UDP <=> dUDP. Reaction R02018 (Arch_0117, Arch_0119), as in step 7 of module M00053.
2. dUDP <=> dUTP. Reaction R02331 (Arch_0555), as in step 8 of module M00053.
3. dUTP <=> dUMP. Reaction R02100. No gene is listed for this step.
4. dUMP <=> dTMP. dUMP + 5,10-Methylenetetrahydrofolate <=> Dihydrofolate + dTMP (R02101, EC 2.1.1.45). Catalysed by thymidylate synthase: Arch_0409.
5. dTMP <=> dTDP. ATP + dTMP <=> ADP + dTDP (R02094, EC 2.7.4.9). Catalysed by dTMP kinase: Arch_1703.
6. dTDP <=> dTTP. ATP + dTDP <=> ADP + dTTP (R02093, EC 2.7.4.6). Catalysed by nucleoside-diphosphate kinase: Arch_0555.

[Adenine ribonucleotide degradation, AMP => Urate (module M00958, partly present)]
1. AMP <=> IMP. Reaction R00181. No gene is listed for this step.
2. IMP <=> Inosine. IMP + H2O <=> Inosine + Orthophosphate (R01126, EC 3.1.3.5). Catalysed by 5'-nucleotidase: Arch_0203, Arch_0239; 5'-nucleotidase: Arch_1216; 5'-nucleotidase / UDP-sugar diphosphatase: Arch_0025.
3. From the substrate of step 1: AMP <=> Adenosine. AMP + H2O <=> Adenosine + Orthophosphate (R00183, EC 3.1.3.5). Catalysed by 5'-nucleotidase: Arch_0203, Arch_0239; 5'-nucleotidase: Arch_1216; 5'-nucleotidase / UDP-sugar diphosphatase: Arch_0025.
